One subsystem of 1003201.3 (emmamglass/PATHGENN), a genome-scale metabolic model of Rickettsia typhi str. TH1527: 4 reactions and 2 genes.
The model file names no subsystems; reactions are grouped by the subsystem or pathway that their identifiers have in BiGG, VMH, KEGG or MetaCyc, so a group may be only a fragment of its pathway.
Gene identifiers with a prefix, such as rty:RT0547, appear to be sequence matches in KEGG and can belong to other species.

- Crotonyl-CoA + H2O <-> (S)-3-Hydroxybutyryl-CoA in the cytosol. Probable Enoyl-Coa Hydratase/Isomerase (EC 4.2.1.-, 4.2.1.17, 4.2.1.55), encoded by rty:RT0547.
- (S)-3-Hydroxybutyryl-CoA <-> (R)-3-Hydroxybutanoyl-CoA in the cytosol. (S)-3-Hydroxybutanoyl-CoA 3-epimerase (EC 5.1.2.3), encoded by rty:RT0547.
- NAD + (S)-3-Hydroxybutyryl-CoA <-> Acetoacetyl-CoA + NADH + H+ in the cytosol. Long-Chain-3-Hydroxyacyl-Coa Dehydrogenase (EC 1.1.1.211, 1.1.1.35), encoded by rty:RT0547.
- 2 Acetyl-CoA <-> CoA + Acetoacetyl-CoA in the cytosol. Acetyl-Coa C-Acyltransferase, Putative / 3-Ketoacyl-Coa Thiolase, Putative (EC 2.3.1.9), encoded by rty:RT0722.

Subsystem: Fatty Acid Degradation